One subsystem of Gut microbiome atlas model msp_0577, a genome-scale metabolic model of [Clostridium] sp. CAG:1013 (metagenomic species pangenome msp_0577): 3 reactions.
The model file names no subsystems; reactions are grouped by the subsystem or pathway that their identifiers have in BiGG, VMH, KEGG or MetaCyc, so a group may be only a fragment of its pathway.

1. myo-Inositol 1-phosphate phosphahydrolase, EC 3.1.3.25
   H2O + Inositol 1-phosphate -> Phosphate + H+ + L-Inositol  (cytosol)

2. myo-Inositol 4-phosphate phosphahydrolase, EC 3.1.3.25
   H2O + Inositol 4-phosphate -> Phosphate + H+ + L-Inositol  (cytosol)

3. 2,4,6/3,5-Pentahydroxycyclohexanone hydro-lyase, EC 4.2.1.44
   2-Inosose -> H2O + DKDI  (cytosol)

Subsystem: Inositol phosphate metabolism